1659.4 (emmamglass/PATHGENN): Taurine and hypotaurine metabolism
Organism: Actinomyces israelii
3 reactions and 3 genes.
The model file names no subsystems; reactions are grouped by the subsystem or pathway that their identifiers have in BiGG, VMH, KEGG or MetaCyc, so a group may be only a fragment of its pathway.
Gene identifiers with a prefix, such as air:NCTC12972_01370, appear to be sequence matches in KEGG and can belong to other species.

1. Acetyl-Coa:Phosphate Acetyltransferase, EC 2.3.1.8
   Phosphate + Acetyl-CoA <-> Acetylphosphate + CoA  (cytosol)
   Genes: air:NCTC12972_01370

2. Acetate Kinase (Ec:2.7.2.1), EC 2.7.2.15
   ATP + Acetate <-> ADP + Acetylphosphate  (cytosol)
   Genes: air:NCTC12972_01371

3. (5-L-Glutamyl)-Peptide:Taurine 5-Glutamyltransferase, EC 2.3.2.2
   Taurine + (5-L-Glutamyl)-peptide <-> 5-Glutamyl-taurine + Peptide  (cytosol)
   Genes: hpaz:K756_11830

Genes: air:NCTC12972_01370, hpaz:K756_11830, air:NCTC12972_01371